Organism: Mus musculus
Category: Metabolic
Propagated by homology from PW016062

Description
Phosphatidylethanolamines (PE) are a class of phospholipids that incorporate a phosphoric acid headgroup into a diacylglycerol backbone. They are the second most abundant phospholipid in eukaryotic cell membranes, and contrary to phosphatidylcholine, it is concentrated with phosphatidylserine in the cell membrane's inner leaflet. In the visualization, all enzymes that are dark green in colour are membrane-localized. The first pathway synthesizes phosphatidylethanolamine from ethanolamine via the Kennedy pathway. First, the cytosol-localized enzyme choline/ethanolamine kinase catalyzes the conversion of choline into phosphocholine. Second, choline-phosphate cytidylyltransferase, localized to the endoplasmic reticulum membrane, catalyzes the conversion of phosphocholine to CDP-choline. Last, choline/ethanolaminephosphotransferase catalyzes phosphatidylcholine biosynthesis from CDP-choline. It requires either magnesium or manganese ions as cofactors. Phosphatidylethanolamine is also synthesized from phosphatidylserine at the mitochondrial inner membrane by phosphatidylserine decarboxylase. Phosphatidylserine, itself, is synthesized using a base-exchange reaction with phosphatidylcholine. This reaction is catalyzed by phosphatidylserine synthase which is located in the endoplasmic reticulum membrane.

Steps
1. PC(16:1(9Z)/20:5(5Z,8Z,11Z,14Z,17Z)) + L-Serine => Choline + PS(16:1(9Z)/20:5(5Z,8Z,11Z,14Z,17Z)); catalyst: Phosphatidylserine synthase 1 (Ptdss1); EC 2.7.8.-
2. Transport: PS(16:1(9Z)/20:5(5Z,8Z,11Z,14Z,17Z)) [Endoplasmic Reticulum Membrane] => PS(16:1(9Z)/20:5(5Z,8Z,11Z,14Z,17Z)) [Mitochondrial Inner Membrane]
3. PS(16:1(9Z)/20:5(5Z,8Z,11Z,14Z,17Z)) => Carbon dioxide + PE(16:1(9Z)/20:5(5Z,8Z,11Z,14Z,17Z)); catalyst: Phosphatidylserine decarboxylase proenzyme, mitochondrial (Pisd)
4. Transport: PE(16:1(9Z)/20:5(5Z,8Z,11Z,14Z,17Z)) [Endoplasmic Reticulum Membrane] => PE(16:1(9Z)/20:5(5Z,8Z,11Z,14Z,17Z)) [Mitochondrial Inner Membrane]
5. Ethanolamine + Adenosine triphosphate => Adenosine diphosphate + Hydrogen Ion + O-Phosphoethanolamine; catalyst: Choline kinase alpha (Chka); EC 2.7.1.82
6. Cytidine triphosphate + O-Phosphoethanolamine => CDP-Ethanolamine + Pyrophosphate; catalyst: Ethanolamine-phosphate cytidylyltransferase (Pcyt2); EC 2.7.7.14
7. CDP-Ethanolamine + DG(16:1(9Z)/20:5(5Z,8Z,11Z,14Z,17Z)/0:0) => Cytidine monophosphate + PE(16:1(9Z)/20:5(5Z,8Z,11Z,14Z,17Z)); catalyst: Choline/ethanolaminephosphotransferase 1 (Cept1)

Linked pathways
Phosphatidylcholine Biosynthesis via PC(16:1(9Z)/20:5(5Z,8Z,11Z,14Z,17Z))

Proteins
Phosphatidylserine synthase 1 (Ptdss1, Q99LH2); Ethanolamine-phosphate cytidylyltransferase (Pcyt2, Q922E4); Choline kinase alpha (Chka, O54804); Choline/ethanolaminephosphotransferase 1 (Cept1, Q8BGS7); Phosphatidylserine decarboxylase proenzyme, mitochondrial (Pisd, Q8BSF4)

Metabolites
Adenosine diphosphate; Adenosine triphosphate; CDP-Ethanolamine; Carbon dioxide; Choline; Cytidine monophosphate; Cytidine triphosphate; DG(16:1(9Z)/20:5(5Z,8Z,11Z,14Z,17Z)/0:0); Ethanolamine; Hydrogen Ion; L-Serine; O-Phosphoethanolamine; PC(16:1(9Z)/20:5(5Z,8Z,11Z,14Z,17Z)); PE(16:1(9Z)/20:5(5Z,8Z,11Z,14Z,17Z)); PS(16:1(9Z)/20:5(5Z,8Z,11Z,14Z,17Z)); Pyrophosphate

Pathway: Phosphatidylethanolamine Biosynthesis PE(16:1(9Z)/20:5(5Z,8Z,11Z,14Z,17Z)) (SMP0071410, PW072426)